Butanoate metabolism - Thalassospira sp. B30-1
KEGG pathway thad00650
Organism: Thalassospira sp. B30-1 (Prokaryotes > Bacteria > Alphaproteobacteria > Thalassospira)
The steps and any description are KEGG's general ones. This genome's genes are matched to them by orthology.
Only part of this genome's gene assignments is listed here.
Class: Metabolism > Carbohydrate metabolism

Reactions
Acetyl-CoA <=> Acetoacetyl-CoA. 2 Acetyl-CoA <=> CoA + Acetoacetyl-CoA (R00238, EC 2.3.1.9). Catalysed by acetyl-CoA C-acetyltransferase: IT971_17770.
Acetoacetate => Acetoacetyl-CoA. ATP + Acetoacetate + CoA <=> AMP + Diphosphate + Acetoacetyl-CoA (R01357, EC 6.2.1.16). Catalysed by acetoacetyl-CoA synthetase: IT971_09675.
Succinate <=> Fumarate. Quinone + Succinate <=> Hydroquinone + Fumarate (R02164, EC 1.3.5.1). Catalysed by succinate dehydrogenase cytochrome b subunit: sdhC (IT971_19620); succinate dehydrogenase membrane anchor subunit: sdhD (IT971_19615).
Pyruvate => (S)-2-Acetolactate. (S)-2-Acetolactate + CO2 <=> 2 Pyruvate (R00226, EC 2.2.1.6). Catalysed by acetolactate synthase I/III small subunit: ilvN (IT971_16070).
(R)-3-Hydroxybutanoyl-CoA <=> Acetoacetyl-CoA. (R)-3-Hydroxybutanoyl-CoA + NADP+ <=> Acetoacetyl-CoA + NADPH + H+ (R01977, EC 1.1.1.36). Catalysed by acetoacetyl-CoA reductase: phbB (IT971_17765).
